Path2Models BMID000000140233: Ascorbate and aldarate metabolism
Organism: Thauera sp. (strain MZ1T)
4 reactions and 7 genes.
The model assigns no subsystems; reactions are grouped by the KEGG pathway of their KEGG reaction, so a group may be only a fragment of its pathway. Arrows are two-way because the pipeline did not curate directions.

1. 2,5-dioxopentanoate:NADP+ 5-oxidoreductase (MNXR5727_i), EC 1.2.1.-, 1.2.1.26, 1.2.1.3
   H2O + NADP(+) + 2,5-dioxopentanoate <=> 2 H(+) + 2-oxoglutarate + NADPH  (intracellular)
   Genes: Tmz1t_2872 or Tmz1t_3946

2. R07671 (MNXR60472_i), EC 2.7.1.69
   ascorbate + Protein N(pi)-phospho-L-histidine <=> Protein histidine + L-ascorbate-6-phosphate  (intracellular)
   Genes: Tmz1t_0469

3. UDP-glucose:NAD+ 6-oxidoreductase (MNXR24865_i), EC 1.1.1.22
   H2O + UDP-D-glucose(2-) + 2 NAD(+) <=> 3 H(+) + 2 NADH(2-) + UDP-alpha-D-glucuronate(3-)  (intracellular)
   Genes: Tmz1t_1121 or Tmz1t_1858 or MetaCyc_GHEJ_1127_MONOMER or MetaCyc_GHEJ_1881_MONOMER

4. D-Glucuronolactone:NAD+ oxidoreductase (MNXR31570_i), EC 1.2.1.3
   3 H(+) + NADH(2-) + D-glucarate <=> D-glucurono-6,3-lactone + 2 H2O + NAD(+)  (intracellular)
   Genes: Tmz1t_2872 or Tmz1t_3946